De Novo Triacylglycerol Biosynthesis TG(20:2(11Z,14Z)/18:3(9Z,12Z,15Z)/20:2(11Z,14Z)) (SMP0034630, PW035532)

Organism: Homo sapiens
Category: Metabolic

Summary
A triglyceride (TG, triacylglycerol, TAG, or triacylglyceride) is an ester derived from glycerol and three fatty acids. Triglycerides are the main constituents of body fat in humans and other animals, as well as vegetable fat. They are also present in the blood to enable the bidirectional transference of adipose fat and blood glucose from the liver, and are a major component of human skin oils. (Wikipedia) De novo biosynthesis of triglycerides is also known as the phosphatidic acid pathway, and it is mainly associated with the liver and adipose tissue. All membrane-localized enzymes are coloured dark green in the image. First, dihydroxyacetone phosphate (or glycerone phosphate) from glycolysis is used by the cytosolic enzyme glycerol-3-phosphate dehydrogenase [NAD(+)] to synthesize sn-glycerol 3-phosphate. Second, the mitochondrial outer membrane enzyme glycerol-3-phosphate acyltransferase esterifies an acyl-group to the sn-1 position of sn-glycerol 3-phosphate to form 1-acyl-sn-glycerol 3-phosphate (lysophosphatidic acid or LPA). The next three steps are localized to the endoplasmic reticulum membrane. The enzyme 1-acyl-sn-glycerol-3-phosphate acyltransferase converts LPA into phosphatidic acid (1,2-diacyl-sn-glycerol 3-phosphate) by esterifying an acyl-group to the sn-2 position of the glycerol backbone. Next, magnesium-dependent phosphatidate phosphatase catalyzes the conversion of phosphatidic acid into diacylglycerol. Last, the enzyme diacylglycerol O-acyltransferase synthesizes triacylglycerol from diacylglycerol and a fatty acyl-CoA.

Reactions and transport
1. NADH + Dihydroxyacetone phosphate + Hydrogen Ion => NAD + Glycerol 3-phosphate; catalyst: Glycerol-3-phosphate dehydrogenase [NAD(+)], cytoplasmic (GPD1)
2. Eicosadienoyl-CoA + Glycerol 3-phosphate => Coenzyme A + LPA(20:2(11Z,14Z)/0:0); catalyst: Glycerol-3-phosphate acyltransferase 1, mitochondrial (GPAM)
3. alpha-Linolenoyl-CoA + LPA(20:2(11Z,14Z)/0:0) => Coenzyme A + PA(20:2(11Z,14Z)/18:3(9Z,12Z,15Z)); catalyst: 1-acyl-sn-glycerol-3-phosphate acyltransferase alpha (AGPAT1)
4. Water + PA(20:2(11Z,14Z)/18:3(9Z,12Z,15Z)) => DG(20:2(11Z,14Z)/18:3(9Z,12Z,15Z)/0:0) + Phosphate; catalyst: Phosphatidate phosphatase LPIN1 (LPIN1)
5. DG(20:2(11Z,14Z)/18:3(9Z,12Z,15Z)/0:0) + Eicosadienoyl-CoA => TG(20:2(11Z,14Z)/18:3(9Z,12Z,15Z)/20:2(11Z,14Z)) + Coenzyme A; catalyst: Diacylglycerol O-acyltransferase 1 (DGAT1)

Linked pathways
Glycolysis via Dihydroxyacetone phosphate

Proteins
Glycerol-3-phosphate acyltransferase 1, mitochondrial (GPAM, Q9HCL2); Glycerol-3-phosphate dehydrogenase [NAD(+)], cytoplasmic (GPD1, P21695); 1-acyl-sn-glycerol-3-phosphate acyltransferase alpha (AGPAT1, Q99943); Diacylglycerol O-acyltransferase 1 (DGAT1, O75907); Phosphatidate phosphatase LPIN1 (LPIN1, Q14693)

Metabolites
Coenzyme A; DG(20:2(11Z,14Z)/18:3(9Z,12Z,15Z)/0:0); Dihydroxyacetone phosphate; Eicosadienoyl-CoA; Glycerol 3-phosphate; Hydrogen Ion; LPA(20:2(11Z,14Z)/0:0); NAD; NADH; PA(20:2(11Z,14Z)/18:3(9Z,12Z,15Z)); Phosphate; TG(20:2(11Z,14Z)/18:3(9Z,12Z,15Z)/20:2(11Z,14Z)); Water; alpha-Linolenoyl-CoA

References
PMID 18238778, PMID 21873652, PMID 16214399, PMID 8944226, PMID 24549054, PMID 7772607, PMID 14702039, PMID 17974005